One subsystem of Shewanella_oneidensis_MR-1_SEED_model (cshenry/fba_tools), a genome-scale metabolic model of Shewanella oneidensis: 28 reactions and 23 genes.
The model file names no subsystems; reactions are grouped by the subsystem or pathway that their identifiers have in BiGG, VMH, KEGG or MetaCyc, so a group may be only a fragment of its pathway.

reaction | equation | compartment | EC | gene rule | PMID
Uroporphyrinogen I carboxy-lyase | 4 H+ + UroporphyrinogenI <=> 4 CO2 + CoproporphyrinogenI | cytosol_0 | 4.1.1.37 | fig|211586.9.peg.399 | -
ATP:cob(I)yrinic acid-a,c-diamide Cobeta-adenosyltransferase | ATP + H+ + Cob(I)yrinate diamide <=> Triphosphate + Adenosyl cobyrinate diamide | cytosol_0 | 2.5.1.17 | fig|211586.9.peg.939 | -
ATP:cobinamide Cobeta-adenosyltransferase | ATP + H+ + Cobinamide <=> Triphosphate + Adenosyl cobinamide | cytosol_0 | 2.5.1.17 | fig|211586.9.peg.939 | -
Adenosyl cobinamide kinase | ATP + Adenosyl cobinamide <=> ADP + H+ + Adenosyl cobinamide phosphate | cytosol_0 | 2.7.1.156 | fig|211586.9.peg.937 | -
adenosylcobyric acid:(R)-1-aminopropan-2-yl phosphate ligase | ATP + (R)-1-Aminopropan-2-yl phosphate + Adenosylcobyric acid <=> ADP + Phosphate + H+ + Adenosyl cobinamide phosphate | cytosol_0 | 6.3.1.10 | fig|211586.9.peg.1188 | -
Adenosyl cobinamide phosphate guanyltransferase | GTP + Adenosyl cobinamide phosphate <=> PPi + H+ + Adenosylcobinamide-GDP | cytosol_0 | 2.7.7.62 | fig|211586.9.peg.937 | -
Adenosylcobalamin 5'-phosphate synthase | alpha-Ribazole + Adenosylcobinamide-GDP <=> H+ + GMP + Calomide | cytosol_0 | 2.7.8.26 | fig|211586.9.peg.936 | -
rxn04413 | GTP + Adenosyl cobinamide <=> GDP + H+ + Adenosyl cobinamide phosphate | cytosol_0 | 2.7.1.156 | fig|211586.9.peg.937 | -
adenosylcobyric acid:(R)-1-aminopropan-2-ol ligase (ADP-forming) | ATP + 1-Aminopropan-2-ol + Adenosylcobyric acid <=> ADP + Phosphate + H+ + Adenosyl cobinamide | cytosol_0 | 6.3.1.10 | fig|211586.9.peg.1188 | -
adenosylcobyric acid synthase (glutamine-hydrolysing) | 4 H2O + 4 ATP + 4 L-Glutamine + Adenosyl cobyrinate diamide <=> 4 ADP + 4 Phosphate + 4 L-Glutamate + 4 H+ + Adenosylcobyric acid | cytosol_0 | 6.3.5.10 | fig|211586.9.peg.938 | -
L-Glutamate:tRNA(Glu) ligase (AMP-forming) | ATP + L-Glutamate + tRNA-Glu => PPi + AMP + H+ + L-Glutamyl-tRNA-Glu | cytosol_0 | 6.1.1.17, 6.1.1.24 | fig|211586.9.peg.2821 | -
L glutamate semialdehyde NADP plus oxidoreductaseL glutamyl tRNAGlu forming | NADPH + H+ + L-Glutamyl-tRNA-Glu <=> NADP + L-Glutamate1-semialdehyde + tRNA-Glu | cytosol_0 | 1.2.1.70 | fig|211586.9.peg.3447 | -
(S)-4-Amino-5-oxopentanoate 4,5-aminomutase | 5-Aminolevulinate <=> L-Glutamate1-semialdehyde | cytosol_0 | 5.4.3.8 | fig|211586.9.peg.1169 | -
5 aminolevulinate hydro lyase adding 5 aminolevulinate and cyclizing porphobilinogen forming | 2 5-Aminolevulinate => 2 H2O + H+ + Porphobilinogen | cytosol_0 | 4.2.1.24 | fig|211586.9.peg.3768 or fig|211586.9.peg.2306 | -
porphobilinogen 4 2 carboxyethyl 3 carboxymethylpyrrol 2 ylmethyltransferase hydrolysing | H2O + 4 Porphobilinogen => 4 NH3 + Hydroxymethylbilane | cytosol_0 | 2.5.1.61, 4.3.1.8 | fig|211586.9.peg.3867 | -
Hydroxymethylbilane hydro-lyase(cyclizing) | Hydroxymethylbilane <=> H2O + UroporphyrinogenIII | cytosol_0 | 4.2.1.75 | fig|211586.9.peg.3868 | -
Uroporphyrinogen-III carboxy-lyase | 4 H+ + UroporphyrinogenIII <=> 4 CO2 + CoproporphyrinogenIII | cytosol_0 | 4.1.1.37 | fig|211586.9.peg.399 | -
coproporphyrinogen III S adenosyl L methionine oxidoreductasedecarboxylating | 2 S-Adenosyl-L-methionine + CoproporphyrinogenIII <=> 2 CO2 + 2 L-Methionine + ProtoporphyrinogenIX + 2 5'-Deoxyadenosine | cytosol_0 | 1.3.98.3, 1.3.99.22 | fig|211586.9.peg.4241 | -
Coproporphyrinogen:oxygen oxidoreductase(decarboxylating) | O2 + 2 H+ + CoproporphyrinogenIII <=> 2 H2O + 2 CO2 + ProtoporphyrinogenIX | cytosol_0 | 1.3.3.3 | fig|211586.9.peg.38 | -
precorrin-8X methylmutase | 2 H+ + Cobalt-precorrin 8 <=> Cobyrinate | cytosol_0 | 5.4.1.2, 5.4.99.60 | fig|211586.9.peg.2083 | -
Nicotinate nucleotide dimethylbenzimidazole phospho D ribosyltransferase | Nicotinate ribonucleotide + Dimethylbenzimidazole <=> H+ + Niacin + alpha-Ribazole 5'-phosphate | cytosol_0 | 2.4.2.21 | fig|211586.9.peg.935 | -
alpha-ribazole 5-phosphate phosphatase | H2O + alpha-Ribazole 5'-phosphate => Phosphate + alpha-Ribazole | cytosol_0 | 3.1.3.73 | fig|211586.9.peg.932 | -
S-Adenosyl-L-methionine:uroporphyrin-III C-methyltransferase | 2 H+ + Siroheme <=> Sirohydrochlorin + Fe2+ | cytosol_0 | 4.99.1.4 | fig|211586.9.peg.2800 | -
Fe(II):oxygen oxidoreductase | O2 + 4 H+ + 4 Fe2+ <=> 2 H2O + 4 fe3 | cytosol_0 | 1.16.3.1 | fig|211586.9.peg.1038 | -
protoheme ferro lyase protoporphyrin forming | Protoporphyrin + Fe2+ <=> Heme + 2 H+ | cytosol_0 | 4.99.1.1 | fig|211586.9.peg.3022 or fig|211586.9.peg.1813 | -
protoheme IX farnesyltransferase | H2O + Heme + Farnesyldiphosphate <=> PPi + H+ + hemeO | cytosol_0 | 2.5.1.- | fig|211586.9.peg.4132 | -
Precorrin 8X 11,12-methylmutase | 3 H+ + Precorrin 8 <=> Hydrogenobyrinate | cytosol_0 | 5.4.1.2, 5.4.99.61 | fig|211586.9.peg.2083 | -
S-Adenosyl-L-methionine:uroporphyrin-III C-methyltransferase | Precorrin 2 + NAD => Sirohydrochlorin + 2 H+ + NADH | cytosol_0 | 1.3.1.76 | unknown gene | -

Genes: fig|211586.9.peg.399, fig|211586.9.peg.1188, fig|211586.9.peg.3867, fig|211586.9.peg.3868, fig|211586.9.peg.939, fig|211586.9.peg.2821, fig|211586.9.peg.3768, fig|211586.9.peg.2306, fig|211586.9.peg.937, fig|211586.9.peg.1169, fig|211586.9.peg.938, fig|211586.9.peg.2083, fig|211586.9.peg.4241, fig|211586.9.peg.4132, fig|211586.9.peg.932, fig|211586.9.peg.38, fig|211586.9.peg.936, fig|211586.9.peg.1038, fig|211586.9.peg.935, fig|211586.9.peg.2800, fig|211586.9.peg.3447, fig|211586.9.peg.3022, fig|211586.9.peg.1813

Subsystem: Porphyrin and chlorophyll metabolism